Lipopolysaccharide biosynthesis in Cutibacterium acnes HL099PA1
Subsystem of AGORA2 Cutibacterium acnes HL099PA1, a genome-scale metabolic model of Cutibacterium acnes HL099PA1, version 2.01. It holds 3 reactions and 4 genes.

1. Glucosyltransferase IV, reversible (GLCTR4r), EC 2.4.1.-
   phosphate + Sucrose ⇌ D-Fructose + D-Glucose 1-phosphate  (cytosol)
   Genes: HMPREF9343_RS04350

2. D-glycero-D-manno-heptose 1,7-bisphosphate phosphatase (GMHEPPA), EC 3.1.3.82, 3.1.3.83
   D-Glycero-D-manno-heptose 1,7-bisphosphate + H2O → D-Glycero-D-manno-heptose 1-phosphate + phosphate  (cytosol)
   Genes: WP_032496928.1

3. 3-deoxy-manno-octulosonate cytidylyltransferase (KDOCT2), EC 2.7.7.38
   CTP + 3-Deoxy-D-manno-2-octulosonate → CMP-3-deoxy-D-manno-octulosonate + Diphosphate  (cytosol)
   Genes: HMPREF9343_RS02125 or WP_002516978.1